# Citrate cycle (TCA cycle) - Bradyrhizobium sp. NDS-1
KEGG pathway bran00020
Organism: Bradyrhizobium sp. NDS-1 (Prokaryotes > Bacteria > Alphaproteobacteria > Bradyrhizobium)
Projected from a reference pathway through KEGG orthologs, so not all of it need apply to this organism.
Only part of this genome's gene assignments is listed here.
Class: Metabolism > Carbohydrate metabolism

The citrate cycle (TCA cycle, Krebs cycle) is an important aerobic pathway for the final steps of the oxidation of carbohydrates and fatty acids. The cycle starts with acetyl-CoA, the activated form of acetate, derived from glycolysis and pyruvate oxidation for carbohydrates and from beta oxidation of fatty acids. The two-carbon acetyl group in acetyl-CoA is transferred to the four-carbon compound of oxaloacetate to form the six-carbon compound of citrate. In a series of reactions two carbons in citrate are oxidized to CO2 and the reaction pathway supplies NADH for use in the oxidative phosphorylation and other metabolic processes. The pathway also supplies important precursor metabolites including 2-oxoglutarate. At the end of the cycle the remaining four-carbon part is transformed back to oxaloacetate. According to the genome sequence data, many organisms seem to lack genes for the full cycle, but contain genes for specific segments.

Citrate cycle, second carbon oxidation, 2-oxoglutarate => oxaloacetate (module M00011, complete in this genome)
1. 2-Oxoglutarate + Enzyme N6-(lipoyl)lysine => [Dihydrolipoyllysine-residue succinyltransferase] S-succinyldihydrolipoyllysine. Reaction R00621 then R03316 or R01700.
2. [Dihydrolipoyllysine-residue succinyltransferase] S-succinyldihydrolipoyllysine <=> Succinyl-CoA + Enzyme N6-(dihydrolipoyl)lysine. Succinyl-CoA + Enzyme N6-(dihydrolipoyl)lysine <=> CoA + [Dihydrolipoyllysine-residue succinyltransferase] S-succinyldihydrolipoyllysine (R02570, EC 2.3.1.61). Catalysed by 2-oxoglutarate dehydrogenase E2 component (dihydrolipoamide succinyltransferase): odhB (RX330_01920).
3. Enzyme N6-(dihydrolipoyl)lysine <=> Enzyme N6-(lipoyl)lysine. Enzyme N6-(dihydrolipoyl)lysine + NAD+ <=> Enzyme N6-(lipoyl)lysine + NADH + H+ (R07618, EC 1.8.1.4). Catalysed by dihydrolipoyl dehydrogenase: lpdA (RX330_01930), lpdA (RX330_18685).
4. Succinyl-CoA <=> Succinate. ATP + Succinate + CoA <=> ADP + Orthophosphate + Succinyl-CoA (R00405, EC 6.2.1.5). Catalysed by succinyl-CoA synthetase alpha subunit: sucD (RX330_01910); succinyl-CoA synthetase beta subunit: sucC (RX330_01900).
5. Succinate <=> Fumarate. Quinone + Succinate <=> Hydroquinone + Fumarate (R02164, EC 1.3.5.1). Catalysed by succinate dehydrogenase flavoprotein subunit: sdhA (RX330_01600); succinate dehydrogenase membrane anchor subunit: sdhD (RX330_01605).
6. Fumarate <=> (S)-Malate. (S)-Malate <=> Fumarate + H2O (R01082, EC 4.2.1.2). Catalysed by fumarate hydratase, class I: RX330_13955; fumarate hydratase, class II: fumC (RX330_07510).
7. (S)-Malate <=> Oxaloacetate. (S)-Malate + NAD+ <=> Oxaloacetate + NADH + H+ (R00342, EC 1.1.1.37). Catalysed by malate dehydrogenase: mdh (RX330_01895).

Further reactions
- Pyruvate + Thiamin diphosphate => 2-(alpha-Hydroxyethyl)thiamine diphosphate. Pyruvate + Thiamin diphosphate <=> 2-(alpha-Hydroxyethyl)thiamine diphosphate + CO2 (R00014, EC 1.2.4.1). Catalysed by pyruvate dehydrogenase E1 component subunit alpha: pdhA (RX330_18655).
- 2-(alpha-Hydroxyethyl)thiamine diphosphate + Enzyme N6-(lipoyl)lysine <=> [Dihydrolipoyllysine-residue acetyltransferase] S-acetyldihydrolipoyllysine + Thiamin diphosphate (R03270, EC 1.2.4.1). Catalysed by pyruvate dehydrogenase E1 component subunit alpha: pdhA.
- [Dihydrolipoyllysine-residue acetyltransferase] S-acetyldihydrolipoyllysine <=> Acetyl-CoA + Enzyme N6-(dihydrolipoyl)lysine. Acetyl-CoA + Enzyme N6-(dihydrolipoyl)lysine <=> CoA + [Dihydrolipoyllysine-residue acetyltransferase] S-acetyldihydrolipoyllysine (R02569, EC 2.3.1.12). Catalysed by pyruvate dehydrogenase E2 component (dihydrolipoyllysine-residue acetyltransferase): RX330_18675.
- Oxaloacetate => Phosphoenolpyruvate. ATP + Oxaloacetate <=> ADP + Phosphoenolpyruvate + CO2 (R00341, EC 4.1.1.49). Catalysed by phosphoenolpyruvate carboxykinase (ATP): RX330_03755.

Modules complete in this genome
- Citrate cycle, second carbon oxidation, 2-oxoglutarate => oxaloacetate (M00011)
- Gluconeogenesis, oxaloacetate => fructose-6P (M00003)
